Francisella tularensis subsp. novicida U112 SEED model (ModelSEED/ProjectNotebooks): Common Pathway For Synthesis of Aromatic Compounds (DAHP synthase to chorismate)
Organism: Francisella tularensis subsp. novicida U112
7 reactions and 9 genes.

1. Shikimate:NADP+ 5-oxidoreductase, EC 1.1.1.25
   NADP + Shikimate ⇌ NADPH + H+ + 3-Dehydroshikimate  (cytosol)
   Genes: peg.503 or peg.76

2. Phosphoenolpyruvate:D-erythrose-4-phosphate, EC 2.5.1.54
   H2O + Phosphoenolpyruvate + D-Erythrose4-phosphate → Phosphate + H+ + DAHP  (cytosol)
   Genes: peg.33 or peg.834

3. 2-Dehydro-3-deoxy-D-arabino-heptonate 7-phosphate phosphate-lyase, EC 4.2.3.4
   DAHP → Phosphate + H+ + 5-Dehydroquinate  (cytosol)
   Genes: peg.1122

4. 3-Dehydroquinate hydro-lyase, EC 4.2.1.10
   5-Dehydroquinate → H2O + 3-Dehydroshikimate  (cytosol)
   Genes: peg.554

5. ATP:shikimate 3-phosphotransferase, EC 2.7.1.71
   ATP + Shikimate ⇌ ADP + 3-phosphoshikimate  (cytosol)
   Genes: peg.1123

6. Phosphoenolpyruvate:3-phosphoshikimate, EC 2.5.1.19
   Phosphoenolpyruvate + 3-phosphoshikimate ⇌ Phosphate + H+ + 5-O--1-Carboxyvinyl-3-phosphoshikimate  (cytosol)
   Genes: peg.1080

7. 5-O-(1-Carboxyvinyl)-3-phosphoshikimate phosphate-lyase, EC 4.2.3.5
   5-O--1-Carboxyvinyl-3-phosphoshikimate → Phosphate + H+ + Chorismate  (cytosol)
   Genes: peg.402

Genes: peg.503, peg.76, peg.1080, peg.1122, peg.554, peg.33, peg.834, peg.402, peg.1123